A KEGG organism pathway
Organism: Bacillus sp. WR11 (Prokaryotes > Bacteria > Bacilli > Bacillus)
The steps and any description are KEGG's general ones. This genome's genes are matched to them by orthology.
Only part of this genome's gene assignments is listed here.

Reaction sequence 1 (genes listed for only part of it)
(1) 5-Phospho-alpha-D-ribose 1-diphosphate <=> 1-(5-Phospho-D-ribosyl)-ATP. 1-(5-Phospho-D-ribosyl)-ATP + Diphosphate <=> ATP + 5-Phospho-alpha-D-ribose 1-diphosphate (R01071, EC 2.4.2.17). Catalysed by ATP phosphoribosyltransferase regulatory subunit: D9C22_18750.
(2) 1-(5-Phospho-D-ribosyl)-ATP => Phosphoribosyl-AMP. Reaction R04035.
(3) Phosphoribosyl-AMP => 5-(5-Phospho-D-ribosylaminoformimino)-1-(5-phosphoribosyl)-imidazole-4-carboxamide. Reaction R04037.
(4) 5-(5-Phospho-D-ribosylaminoformimino)-1-(5-phosphoribosyl)-imidazole-4-carboxamide => N-(5'-Phospho-D-1'-ribulosylformimino)-5-amino-1-(5''-phospho-D-ribosyl)-4-imidazolecarboxamide. Reaction R04640.
(5) N-(5'-Phospho-D-1'-ribulosylformimino)-5-amino-1-(5''-phospho-D-ribosyl)-4-imidazolecarboxamide => D-erythro-1-(Imidazol-4-yl)glycerol 3-phosphate. N-(5'-Phospho-D-1'-ribulosylformimino)-5-amino-1-(5''-phospho-D-ribosyl)-4-imidazolecarboxamide + L-Glutamine <=> D-erythro-1-(Imidazol-4-yl)glycerol 3-phosphate + 1-(5'-Phosphoribosyl)-5-amino-4-imidazolecarboxamide + L-Glutamate (R04558, EC 4.3.2.10). Catalysed by imidazole glycerol-phosphate synthase subunit HisF: hisF (D9C22_18720); imidazole glycerol-phosphate synthase subunit HisH: hisH (D9C22_18730).
(6) D-erythro-1-(Imidazol-4-yl)glycerol 3-phosphate => 3-(Imidazol-4-yl)-2-oxopropyl phosphate. Reaction R03457.
(7) 3-(Imidazol-4-yl)-2-oxopropyl phosphate <=> L-Histidinol phosphate. Reaction R03243.
(8) L-Histidinol phosphate => L-Histidinol. L-Histidinol phosphate + H2O <=> L-Histidinol + Orthophosphate (R03013, EC 3.1.3.15). Catalysed by histidinol-phosphatase (PHP family): D9C22_15830.
(9) L-Histidinol => L-Histidinal. L-Histidinol + NAD+ <=> L-Histidinal + NADH + H+ (R03012, EC 1.1.1.23). Catalysed by histidinol dehydrogenase: hisD (D9C22_18740).
(10) L-Histidinal => L-Histidine. L-Histidinal + H2O + NAD+ <=> L-Histidine + NADH + H+ (R01163, EC 1.1.1.23). Catalysed by histidinol dehydrogenase: hisD.

Further reactions
- L-Histidine => Urocanate. L-Histidine <=> Urocanate + Ammonia (R01168, EC 4.3.1.3). Catalysed by histidine ammonia-lyase: hutH (D9C22_21155).
- Urocanate => 4-Imidazolone-5-propanoate. 4-Imidazolone-5-propanoate <=> Urocanate + H2O (R02914, EC 4.2.1.49). Catalysed by urocanate hydratase: hutU (D9C22_21160).

Name of this pathway: Histidine metabolism - Bacillus sp. WR11
KEGG pathway bawr00340
Class: Metabolism > Amino acid metabolism

Modules complete in this genome
- Histidine biosynthesis, PRPP => histidine (M00026)
